One subsystem of Clostridium_tetani_E88_SEED_model (yw595/SEED), a genome-scale metabolic model of Clostridium tetani E88: 3 reactions and 6 genes.

- NADP + (S)-3-Hydroxybutyryl-CoA ⇌ NADPH + H+ + Acetoacetyl-CoA in the cytosol. (S)-3-Hydroxybutanoyl-CoA:NADP+ oxidoreductase (EC 1.1.1.157), encoded by peg.2174.
- NADH + H+ + Butanal ⇌ NAD + n-Butanol in the cytosol. rxn02527 (EC 1.1.1.-), encoded by peg.327.
- Acetyl-CoA + Formate ⇌ CoA + Pyruvate in the cytosol. Acetyl-CoA:formate C-acetyltransferase (EC 2.3.1.54), encoded by (peg.1292 and peg.1291) or (peg.813 and peg.814).

Subsystem: Butanol Biosynthesis